A KEGG organism pathway
Organism: Halyomorpha halys (brown marmorated stink bug) (Eukaryotes > Animals > Insects > other Insecta)
The steps and any description are KEGG's general ones. This genome's genes are matched to them by orthology.

Reaction sequence 1:
1) alpha-D-Glucose => alpha-D-Glucose 6-phosphate. ATP + alpha-D-Glucose <=> ADP + alpha-D-Glucose 6-phosphate (R01786, EC 2.7.1.1). Catalysed by hexokinase: Hex-A (106680585), 106684594, 106684597, 106684904. Alternatively: alpha-D-Glucose + ADP <=> alpha-D-Glucose 6-phosphate + AMP (R09085, EC 2.7.1.147). Catalysed by ADP-dependent glucokinase: 106686270.
2) alpha-D-Glucose 6-phosphate <=> D-Fructose 6-phosphate (R13199, EC 5.3.1.9). Catalysed by glucose-6-phosphate isomerase: Pgi (106684829).
3) D-Fructose 6-phosphate => D-Fructose 1,6-bisphosphate. ATP + D-Fructose 6-phosphate <=> ADP + D-Fructose 1,6-bisphosphate (R00756, EC 2.7.1.11). Catalysed by 6-phosphofructokinase 1: Pfk (106687985).
4) D-Fructose 1,6-bisphosphate <=> Glycerone phosphate + D-Glyceraldehyde 3-phosphate (R01068, EC 4.1.2.13). Catalysed by fructose-bisphosphate aldolase, class I: Ald1 (106686245), 106688151, 106690996, 106691417.
5) Glycerone phosphate <=> D-Glyceraldehyde 3-phosphate. D-Glyceraldehyde 3-phosphate <=> Glycerone phosphate (R01015, EC 5.3.1.1). Catalysed by triosephosphate isomerase (TIM): 106677109, Tpi (106678651).
6) D-Glyceraldehyde 3-phosphate <=> 3-Phospho-D-glyceroyl phosphate. D-Glyceraldehyde 3-phosphate + Orthophosphate + NAD+ <=> 3-Phospho-D-glyceroyl phosphate + NADH + H+ (R01061, EC 1.2.1.12). Catalysed by glyceraldehyde 3-phosphate dehydrogenase (phosphorylating): 106683942, 106683959.
7) 3-Phospho-D-glyceroyl phosphate <=> 3-Phospho-D-glycerate. ATP + 3-Phospho-D-glycerate <=> ADP + 3-Phospho-D-glyceroyl phosphate (R01512, EC 2.7.2.3). Catalysed by phosphoglycerate kinase: Pgk (106688106).
8) 3-Phospho-D-glycerate <=> 2-Phospho-D-glycerate. 2-Phospho-D-glycerate <=> 3-Phospho-D-glycerate (R01518, EC 5.4.2.11). Catalysed by 2,3-bisphosphoglycerate-dependent phosphoglycerate mutase: Pglym78 (106680225).
9) 2-Phospho-D-glycerate <=> Phosphoenolpyruvate. 2-Phospho-D-glycerate <=> Phosphoenolpyruvate + H2O (R00658, EC 4.2.1.11). Catalysed by enolase 1/2/3: Eno (106688224).
10) Phosphoenolpyruvate => Pyruvate. ATP + Pyruvate <=> ADP + Phosphoenolpyruvate (R00200, EC 2.7.1.40). Catalysed by pyruvate kinase: 106680904, 106682533, 112210046.

Reaction sequence 2:
1) Acetyl-CoA + Oxaloacetate <=> Citrate. Citrate + CoA <=> Acetyl-CoA + H2O + Oxaloacetate (R00351, EC 2.3.3.1). Catalysed by citrate synthase: kdn (106692628).
2) Citrate => Isocitrate. Citrate <=> cis-Aconitate + H2O (R01325, EC 4.2.1.3). Catalysed by aconitate hydratase: 106680250, 106687142. Then: Isocitrate <=> cis-Aconitate + H2O (R01900, EC 4.2.1.3). Catalysed by aconitate hydratase: 106680250, 106687142. Alternatively: Citrate <=> Isocitrate (R01324, EC 4.2.1.3). Catalysed by aconitate hydratase: 106680250, 106687142.
3) Isocitrate => 2-Oxoglutarate. Isocitrate + NADP+ <=> Oxalosuccinate + NADPH + H+ (R01899, EC 1.1.1.42). Catalysed by isocitrate dehydrogenase: 106679838, Idh (106686060). Then: Oxalosuccinate <=> 2-Oxoglutarate + CO2 (R00268, EC 1.1.1.42). Catalysed by isocitrate dehydrogenase: 106679838, Idh. Alternatively: Isocitrate + NADP+ <=> 2-Oxoglutarate + CO2 + NADPH + H+ (R00267, EC 1.1.1.42). Catalysed by isocitrate dehydrogenase: 106679838, Idh. Alternatively: Isocitrate + NAD+ <=> 2-Oxoglutarate + CO2 + NADH + H+ (R00709, EC 1.1.1.41). Catalysed by isocitrate dehydrogenase (NAD+): 106677842, Idh3a (106680690), 106681952, 106692480.
4) 2-Oxoglutarate + Enzyme N6-(lipoyl)lysine => [Dihydrolipoyllysine-residue succinyltransferase] S-succinyldihydrolipoyllysine. 2-Oxoglutarate + Thiamin diphosphate <=> 3-Carboxy-1-hydroxypropyl-ThPP + CO2 (R00621, EC 1.2.4.2). Catalysed by 2-oxoglutarate dehydrogenase E1 component: 106681093, 106683829, 106683830, 106690152, 106691314. Then: 3-Carboxy-1-hydroxypropyl-ThPP + Enzyme N6-(lipoyl)lysine <=> [Dihydrolipoyllysine-residue succinyltransferase] S-succinyldihydrolipoyllysine + Thiamin diphosphate (R03316, EC 1.2.4.2). Catalysed by 2-oxoglutarate dehydrogenase E1 component: 106681093, 106683829, 106683830, 106690152, 106691314. Alternatively: 2-Oxoglutarate + Enzyme N6-(lipoyl)lysine <=> [Dihydrolipoyllysine-residue succinyltransferase] S-succinyldihydrolipoyllysine + CO2 (R01700, EC 1.2.4.2). Catalysed by 2-oxoglutarate dehydrogenase E1 component: 106681093, 106683829, 106683830, 106690152, 106691314.
5) [Dihydrolipoyllysine-residue succinyltransferase] S-succinyldihydrolipoyllysine => Succinyl-CoA + Enzyme N6-(dihydrolipoyl)lysine. Succinyl-CoA + Enzyme N6-(dihydrolipoyl)lysine <=> CoA + [Dihydrolipoyllysine-residue succinyltransferase] S-succinyldihydrolipoyllysine (R02570, EC 2.3.1.61). Catalysed by 2-oxoglutarate dehydrogenase E2 component (dihydrolipoamide succinyltransferase): 106679296, 106679311, 106686034, 106692418.
6) Enzyme N6-(dihydrolipoyl)lysine => Enzyme N6-(lipoyl)lysine. Enzyme N6-(dihydrolipoyl)lysine + NAD+ <=> Enzyme N6-(lipoyl)lysine + NADH + H+ (R07618, EC 1.8.1.4). Catalysed by dihydrolipoyl dehydrogenase: 106689446.
7) Succinyl-CoA <=> Succinate. GTP + Succinate + CoA <=> GDP + Orthophosphate + Succinyl-CoA (R00432, EC 6.2.1.4). Catalysed by succinyl-CoA synthetase alpha subunit: Scsalpha1 (106686142); succinyl-CoA synthetase beta subunit: ScsbetaG (106680329), 106685947, 106685965. Alternatively: ITP + Succinate + CoA <=> IDP + Orthophosphate + Succinyl-CoA (R00727, EC 6.2.1.4). Catalysed by succinyl-CoA synthetase alpha subunit: Scsalpha1; succinyl-CoA synthetase beta subunit: ScsbetaG, 106685947, 106685965.
8) Succinate <=> Fumarate. Quinone + Succinate <=> Hydroquinone + Fumarate (R02164, EC 1.3.5.1). Catalysed by succinate dehydrogenase (ubiquinone) flavoprotein subunit: 106682162, 106682164; succinate dehydrogenase (ubiquinone) iron-sulfur subunit: 106691284, 106692075; succinate dehydrogenase (ubiquinone) cytochrome b560 subunit: 106680105, 106680379; succinate dehydrogenase (ubiquinone) membrane anchor subunit: SdhD (106679422).
9) Fumarate <=> (S)-Malate. (S)-Malate <=> Fumarate + H2O (R01082, EC 4.2.1.2). Catalysed by fumarate hydratase, class II: 106685021.
10) (S)-Malate <=> Oxaloacetate. (S)-Malate + NAD+ <=> Oxaloacetate + NADH + H+ (R00342, EC 1.1.1.37). Catalysed by malate dehydrogenase: Mdh1 (106678815); malate dehydrogenase: 106684822, 106686802, 106686979, 106687815, Mdh2 (106688210).

Reaction sequence 3:
1) beta-D-Glucose 6-phosphate => D-Glucono-1,5-lactone 6-phosphate. beta-D-Glucose 6-phosphate + NADP+ <=> D-Glucono-1,5-lactone 6-phosphate + NADPH + H+ (R02736, EC 1.1.1.363, 1.1.1.49). Catalysed by glucose-6-phosphate 1-dehydrogenase: Zw (106688739). Alternatively: beta-D-Glucose 6-phosphate + NAD+ <=> D-Glucono-1,5-lactone 6-phosphate + NADH + H+ (R10907, EC 1.1.1.363). Catalysed by glucose-6-phosphate 1-dehydrogenase: Zw.
2) D-Glucono-1,5-lactone 6-phosphate => 6-Phospho-D-gluconate. D-Glucono-1,5-lactone 6-phosphate + H2O <=> 6-Phospho-D-gluconate (R02035, EC 3.1.1.31). Catalysed by 6-phosphogluconolactonase: Pgls (106685442).
3) 6-Phospho-D-gluconate => D-Ribulose 5-phosphate. 6-Phospho-D-gluconate + NADP+ <=> D-Ribulose 5-phosphate + CO2 + NADPH + H+ (R01528, EC 1.1.1.44). Catalysed by 6-phosphogluconate dehydrogenase: Pgd (106684795). Alternatively: 6-Phospho-D-gluconate + NAD+ <=> D-Ribulose 5-phosphate + CO2 + NADH + H+ (R10221, EC 1.1.1.343). Catalysed by 6-phosphogluconate dehydrogenase: Pgd.

Reaction sequence 4 (genes listed for only part of it):
1) D-Fructose 6-phosphate + D-Glyceraldehyde 3-phosphate <=> D-Erythrose 4-phosphate + D-Xylulose 5-phosphate (R01067, EC 2.2.1.1). Catalysed by transketolase: 106682853.
2) D-Erythrose 4-phosphate + D-Fructose 6-phosphate <=> Sedoheptulose 7-phosphate + D-Glyceraldehyde 3-phosphate. Reaction R08575. No gene is listed for this step.
3) Sedoheptulose 7-phosphate + D-Glyceraldehyde 3-phosphate <=> D-Ribose 5-phosphate + D-Xylulose 5-phosphate (R01641, EC 2.2.1.1). Catalysed by transketolase: 106682853.
4) D-Xylulose 5-phosphate <=> D-Ribulose 5-phosphate. D-Ribulose 5-phosphate <=> D-Xylulose 5-phosphate (R01529, EC 5.1.3.1). Catalysed by ribulose-phosphate 3-epimerase: Rpe (106677057).
5) D-Ribulose 5-phosphate <=> D-Ribose 5-phosphate. D-Ribose 5-phosphate <=> D-Ribulose 5-phosphate (R01056, EC 5.3.1.6). Catalysed by ribose 5-phosphate isomerase A: Rpi (106677288).

Reaction sequence 5:
1) Glycine + Lipoylprotein <=> [Protein]-S8-aminomethyldihydrolipoyllysine + CO2 (R03425, EC 1.4.4.2). Catalysed by glycine cleavage system P protein (glycine dehydrogenase): 106690368.
2) [Protein]-S8-aminomethyldihydrolipoyllysine + Tetrahydrofolate <=> Dihydrolipoylprotein + 5,10-Methylenetetrahydrofolate + Ammonia (R04125, EC 2.1.2.10). Catalysed by glycine cleavage system T protein (aminomethyltransferase): 106677425.
3) Dihydrolipoylprotein => Lipoylprotein. Dihydrolipoylprotein + NAD+ <=> Lipoylprotein + NADH + H+ (R03815, EC 1.8.1.4). Catalysed by dihydrolipoyl dehydrogenase: 106689446.
4) From the substrate of step 2: Glycine + Tetrahydrofolate => Ammonia + 5,10-Methylenetetrahydrofolate. Glycine + Tetrahydrofolate + NAD+ <=> 5,10-Methylenetetrahydrofolate + Ammonia + CO2 + NADH + H+ (R01221, EC 1.4.1.27). Catalysed by glycine cleavage system P protein (glycine dehydrogenase): 106690368; dihydrolipoyl dehydrogenase: 106689446; glycine cleavage system T protein (aminomethyltransferase): 106677425; glycine cleavage system H protein: ppl (106682077).

Reaction sequence 6:
1) 3-Phospho-D-glycerate => 3-Phosphonooxypyruvate. 3-Phospho-D-glycerate + NAD+ <=> 3-Phosphonooxypyruvate + NADH + H+ (R01513, EC 1.1.1.95). Catalysed by D-3-phosphoglycerate dehydrogenase / 2-oxoglutarate reductase: 106678661.
2) 3-Phosphonooxypyruvate => O-Phospho-L-serine. O-Phospho-L-serine + 2-Oxoglutarate <=> 3-Phosphonooxypyruvate + L-Glutamate (R04173, EC 2.6.1.52). Catalysed by phosphoserine aminotransferase: 106680908.
3) O-Phospho-L-serine => L-Serine. O-Phospho-L-serine + H2O <=> L-Serine + Orthophosphate (R00582, EC 3.1.3.3). Catalysed by phosphoserine phosphatase: aay (106677997).

Reaction sequence 7 (genes listed for only part of it):
1) CO2 + D-Ribulose 1,5-bisphosphate => 3-Phospho-D-glycerate. Reaction R00024. No gene is listed for this step.
2) 3-Phospho-D-glycerate <=> 3-Phospho-D-glyceroyl phosphate. Reaction R01512 (Pgk), as in step 7 of reaction sequence 1.
3) 3-Phospho-D-glyceroyl phosphate <=> D-Glyceraldehyde 3-phosphate. Reaction R01061 (106683942, 106683959), as in step 6 of reaction sequence 1.
4) D-Glyceraldehyde 3-phosphate <=> Glycerone phosphate. Reaction R01015 (106677109, Tpi), as in step 5 of reaction sequence 1.
5) D-Glyceraldehyde 3-phosphate + Glycerone phosphate <=> D-Fructose 1,6-bisphosphate. Reaction R01068 (Ald1, 106688151, 106690996, 106691417), as in step 4 of reaction sequence 1.
6) D-Fructose 1,6-bisphosphate => D-Fructose 6-phosphate. D-Fructose 1,6-bisphosphate + H2O <=> D-Fructose 6-phosphate + Orthophosphate (R00762, EC 3.1.3.11). Catalysed by fructose-1,6-bisphosphatase I: 106692367, 106692371, 106692375, 106692386, 106692387.
7) D-Fructose 6-phosphate + D-Glyceraldehyde 3-phosphate <=> D-Erythrose 4-phosphate + D-Xylulose 5-phosphate. Reaction R01067 (106682853), as in step 1 of reaction sequence 4.
8) D-Erythrose 4-phosphate + Glycerone phosphate => Sedoheptulose 1,7-bisphosphate. Sedoheptulose 1,7-bisphosphate <=> Glycerone phosphate + D-Erythrose 4-phosphate (R01829, EC 4.1.2.13). Catalysed by fructose-bisphosphate aldolase, class I: Ald1, 106688151, 106690996, 106691417.
9) From the product of step 7: D-Erythrose 4-phosphate + D-Fructose 6-phosphate <=> Sedoheptulose 7-phosphate + D-Glyceraldehyde 3-phosphate. Reaction R08575. No gene is listed for this step.
10) From the product of step 8: Sedoheptulose 1,7-bisphosphate => Sedoheptulose 7-phosphate. Reaction R01845. No gene is listed for this step.
11) Sedoheptulose 7-phosphate + D-Glyceraldehyde 3-phosphate <=> D-Ribose 5-phosphate + D-Xylulose 5-phosphate. Reaction R01641 (106682853), as in step 3 of reaction sequence 4.
12) D-Ribose 5-phosphate <=> D-Ribulose 5-phosphate. Reaction R01056 (Rpi), as in step 5 of reaction sequence 4.
13) From the product of step 11: D-Xylulose 5-phosphate <=> D-Ribulose 5-phosphate. Reaction R01529 (Rpe), as in step 4 of reaction sequence 4.
14) D-Ribulose 5-phosphate => D-Ribulose 1,5-bisphosphate. Reaction R01523. No gene is listed for this step.

Reaction sequence 8 (genes listed for only part of it):
1) D-Ribulose 1,5-bisphosphate => 2-Phosphoglycolate + 3-Phospho-D-glycerate. Reaction R03140. No gene is listed for this step.
2) 2-Phosphoglycolate => Glycolate. Reaction R01334. No gene is listed for this step.
3) Glycolate + Oxygen <=> Glyoxylate + Hydrogen peroxide (R00475, EC 1.1.3.15). Catalysed by (S)-2-hydroxy-acid oxidase: Hao (106683348).
4) Hydrogen peroxide => Oxygen. 2 Hydrogen peroxide <=> Oxygen + 2 H2O (R00009, EC 1.11.1.6). Catalysed by catalase: 106678101, 106679278, 106679282, Cat (106684410).
5) From the product of step 3: Glyoxylate + L-Glutamate => 2-Oxoglutarate + Glycine. Glycine + 2-Oxoglutarate <=> Glyoxylate + L-Glutamate (R00372, EC 2.6.1.44). Catalysed by alanine-glyoxylate transaminase / (R)-3-amino-2-methylpropionate-pyruvate transaminase: 106677667.
- Alternative to step 5: Glyoxylate => Glycine. L-Alanine + Glyoxylate <=> Pyruvate + Glycine (R00369, EC 2.6.1.44). Catalysed by alanine-glyoxylate transaminase / (R)-3-amino-2-methylpropionate-pyruvate transaminase: 106677667.
6) Glycine => L-Serine. 5,10-Methylenetetrahydrofolate + Glycine + H2O <=> Tetrahydrofolate + L-Serine (R00945, EC 2.1.2.1). Catalysed by glycine hydroxymethyltransferase: Shmt (106677558).
7) L-Serine + Glyoxylate => Hydroxypyruvate + Glycine. Reaction R00588. No gene is listed for this step.
8) Hydroxypyruvate => D-Glycerate. Reaction R01388 or R01392. No gene is listed for this step.
9) D-Glycerate => 3-Phospho-D-glycerate. Reaction R01514. No gene is listed for this step.
10) From the product of step 7: Glycine => Ammonia. Reaction R01221 (106690368, 106689446, 106677425, ppl), as in step 4 of reaction sequence 5.

Reaction sequence 9 (genes listed for only part of it):
1) Propanoyl-CoA => Propenoyl-CoA. Electron-transferring flavoprotein + Propanoyl-CoA <=> Reduced electron-transferring flavoprotein + Propenoyl-CoA (R04432, EC 1.3.8.1). Catalysed by butyryl-CoA dehydrogenase: Arc42 (106682023). Alternatively: Propanoyl-CoA + Oxygen <=> Propenoyl-CoA + Hydrogen peroxide (R12356, EC 1.3.3.6). Catalysed by acyl-CoA oxidase: 106685157, ACOX1 (106688862), 106690388.
2) Propenoyl-CoA => 3-Hydroxypropionyl-CoA. 3-Hydroxypropionyl-CoA <=> Propenoyl-CoA + H2O (R03045, EC 4.2.1.17). Catalysed by enoyl-CoA hydratase: 106683503, 106683511.
3) 3-Hydroxypropionyl-CoA => 3-Hydroxypropanoate. Reaction R03158. No gene is listed for this step.
4) 3-Hydroxypropanoate => 3-Oxopropanoate. Reaction R01608. No gene is listed for this step.
5) 3-Oxopropanoate => Acetyl-CoA. 3-Oxopropanoate + CoA + NAD+ <=> Acetyl-CoA + CO2 + NADH + H+ (R00705, EC 1.2.1.18, 1.2.1.27). Catalysed by malonate-semialdehyde dehydrogenase (acetylating) / methylmalonate-semialdehyde dehydrogenase: 106678930. Alternatively: 3-Oxopropanoate + CoA + NADP+ <=> Acetyl-CoA + CO2 + NADPH + H+ (R00706, EC 1.2.1.18). Catalysed by malonate-semialdehyde dehydrogenase (acetylating) / methylmalonate-semialdehyde dehydrogenase: 106678930.

Further reactions:
- Crotonoyl-CoA <=> (S)-3-Hydroxybutanoyl-CoA. (S)-3-Hydroxybutanoyl-CoA <=> Crotonoyl-CoA + H2O (R03026, EC 4.2.1.17). Catalysed by enoyl-CoA hydratase: 106683503, 106683511.
- Acetoacetyl-CoA <=> Acetyl-CoA. 2 Acetyl-CoA <=> CoA + Acetoacetyl-CoA (R00238, EC 2.3.1.9). Catalysed by acetyl-CoA C-acetyltransferase: Acat1 (106680280), Acat2 (106681779).
- Pyruvate => Oxaloacetate. ATP + Pyruvate + HCO3- <=> ADP + Orthophosphate + Oxaloacetate (R00344, EC 6.4.1.1). Catalysed by pyruvate carboxylase: PCB (106680338).
- D-Glycerate => 2-Phospho-D-glycerate. D-Glycerate + ATP <=> 2-Phospho-D-glycerate + ADP (R08572, EC 2.7.1.165). Catalysed by glycerate 2-kinase: 106678743.
- Oxaloacetate <=> L-Aspartate. L-Aspartate + 2-Oxoglutarate <=> Oxaloacetate + L-Glutamate (R00355, EC 2.6.1.1). Catalysed by aspartate aminotransferase, cytoplasmic: 106682231, Got1 (106683259); aspartate aminotransferase, mitochondrial: Got2 (106689043).
- Pyruvate <=> L-Alanine. L-Alanine + 2-Oxoglutarate <=> Pyruvate + L-Glutamate (R00258, EC 2.6.1.2). Catalysed by alanine transaminase: 106677626, 106677679, 106677680.
- Acetate => Acetyl-CoA. ATP + Acetate + CoA <=> AMP + Diphosphate + Acetyl-CoA (R00235, EC 6.2.1.1). Catalysed by acetyl-CoA synthetase: AcCoAS (106682087).
- (S)-Malate <=> Pyruvate + CO2. (S)-Malate + NADP+ <=> Pyruvate + CO2 + NADPH + H+ (R00216, EC 1.1.1.40). Catalysed by malate dehydrogenase (oxaloacetate-decarboxylating)(NADP+): Men-b (106678725), 106679134.
- D-Ribose 5-phosphate <=> 5-Phospho-alpha-D-ribose 1-diphosphate. ATP + D-Ribose 5-phosphate <=> AMP + 5-Phospho-alpha-D-ribose 1-diphosphate (R01049, EC 2.7.6.1). Catalysed by ribose-phosphate pyrophosphokinase: Prps (106689316).
- 2-Oxoglutarate <=> L-Glutamate. L-Glutamate + NADP+ + H2O <=> 2-Oxoglutarate + Ammonia + NADPH + H+ (R00248, EC 1.4.1.3). Catalysed by glutamate dehydrogenase (NAD(P)+): 106677619, Gdh (106689286).
- Pyruvate => Acetyl-CoA. Pyruvate + CoA + NAD+ <=> Acetyl-CoA + CO2 + NADH + H+ (R00209, EC 1.2.1.104). Catalysed by pyruvate dehydrogenase E1 component subunit alpha: 106679908, 106691788, 106691789; pyruvate dehydrogenase E1 component subunit beta: Pdhb (106691586); dihydrolipoyl dehydrogenase: 106689446; pyruvate dehydrogenase E2 component (dihydrolipoyllysine-residue acetyltransferase): muc (106686015).
- Butanoyl-CoA => Crotonoyl-CoA. Butanoyl-CoA + FAD <=> FADH2 + Crotonoyl-CoA (R01175, EC 1.3.3.6, 1.3.8.1). Catalysed by acyl-CoA oxidase: 106685157, ACOX1, 106690388; butyryl-CoA dehydrogenase: Arc42.
- 2-Oxoglutarate => Succinyl-CoA. 2-Oxoglutarate + CoA + NAD+ <=> Succinyl-CoA + CO2 + NADH + H+ (R08549, EC 1.2.1.105). Catalysed by 2-oxoglutarate dehydrogenase E1 component: 106681093, 106683829, 106683830, 106690152, 106691314; dihydrolipoyl dehydrogenase: 106689446; 2-oxoglutarate dehydrogenase E2 component (dihydrolipoamide succinyltransferase): 106679296, 106679311, 106686034, 106692418.
- alpha-D-Glucose 6-phosphate <=> beta-D-Fructose 6-phosphate (R02740, EC 5.3.1.9). Catalysed by glucose-6-phosphate isomerase: Pgi.
- L-Serine => Ammonia + Pyruvate. L-Serine <=> Pyruvate + Ammonia (R00220, EC 4.3.1.19). Catalysed by threonine dehydratase: Srr (106681826).
- Formaldehyde => Formate. S-Formylglutathione + H2O <=> Formate + Glutathione (R00527, EC 3.1.2.12). Catalysed by S-formylglutathione hydrolase: 106685496.
- Formaldehyde => Formate. S-(Hydroxymethyl)glutathione + NAD+ <=> S-Formylglutathione + NADH + H+ (R06983, EC 1.1.1.284). Catalysed by S-(hydroxymethyl)glutathione dehydrogenase / alcohol dehydrogenase: Fdh (106686876).
- D-Glucono-1,5-lactone => D-Gluconic acid. D-Glucono-1,5-lactone + H2O <=> D-Gluconic acid (R01519, EC 3.1.1.17). Catalysed by gluconolactonase: 106678165.

This pathway is Carbon metabolism - Halyomorpha halys (brown marmorated stink bug).
KEGG pathway hhal01200
Class: Pathway map

Carbon metabolism is the most basic aspect of life. This map presents an overall view of central carbon metabolism, where the number of carbons is shown for each compound denoted by a circle, excluding a cofactor (CoA, CoM, THF, or THMPT) that is replaced by an asterisk. The map contains carbon utilization pathways of glycolysis (map00010), pentose phosphate pathway (map00030), and citrate cycle (map00020), and six known carbon fixation pathways (map00710 and map00720) as well as some pathways of methane metabolism (map00680). The six carbon fixation pathways are: (1) reductive pentose phosphate cycle (Calvin cycle) in plants and cyanobacteria that perform oxygenic photosynthesis, (2) reductive citrate cycle in photosynthetic green sulfur bacteria and some chemolithoautotrophs, (3) 3-hydroxypropionate bi-cycle in photosynthetic green nonsulfur bacteria, two variants of 4-hydroxybutyrate pathways in Crenarchaeota called (4) hydroxypropionate-hydroxybutyrate cycle and (5) dicarboxylate-hydroxybutyrate cycle, and (6) reductive acetyl-CoA pathway in methanogenic bacteria.

Modules complete in this genome:
- Serine biosynthesis, glycerate-3P => serine (M00020)
- Citrate cycle, first carbon oxidation, oxaloacetate => 2-oxoglutarate (M00010)
- Citrate cycle, second carbon oxidation, 2-oxoglutarate => oxaloacetate (M00011)
- Glycolysis, core module involving three-carbon compounds (M00002)
- PRPP biosynthesis, ribose-5P => PRPP (M00005)
- Pentose phosphate pathway, oxidative phase, glucose-6P => ribulose-5P (M00006)
- Glycolysis (Embden-Meyerhof pathway), glucose => pyruvate (M00001)
- Pentose phosphate pathway, non-oxidative phase, fructose-6P => ribose-5P (M00007)
- Citrate cycle (TCA cycle, Krebs cycle) (M00009)
- Glycine cleavage system (M00621)
- Pyruvate oxidation, pyruvate => acetyl-CoA (M00307)
